ceramide degradation by alpha-oxidation in an organism or community that the file does not name
Subsystem of filtered-Reactions.tbl (DriesClose/Validation-PaRMMoSaHN), a genome-scale metabolic model of an organism or community that the file does not name. It holds 25 reactions and 1 gene.

1. 2,5-dioxopentanoate:NADP+ 5-oxidoreductase (rxn00196_c0), EC 1.2.1.3, 1.1.1.70
   H2O + NADP + 2,5-Dioxopentanoate <=> 2 H+ + 2-Oxoglutarate + NADPH  (cytosol)
   Genes: BCPNCO_19415

2. Acetaldehyde:NAD+ oxidoreductase (rxn00506_c0), EC 1.2.1.3, 1.1.1.70
   H2O + NAD + Acetaldehyde => 2 H+ + NADH + Acetate  (cytosol)
   Genes: BCPNCO_19415

3. 3-aminopropanal:NAD+ oxidoreductase (rxn00653_c0), EC 1.2.1.3, 1.1.1.70
   2 H+ + NADH + beta-Alanine <=> H2O + NAD + 3-Aminopropanal  (cytosol)
   Genes: BCPNCO_19415

4. D-Glyceraldehyde:NAD+ oxidoreductase (rxn01286_c0), EC 1.2.1.3, 1.1.1.70
   H2O + NAD + D-Glyceraldehyde => 2 H+ + NADH + Glycerate  (cytosol)
   Genes: BCPNCO_19415

5. 4-Aminobutyraldehyde:NAD+ oxidoreductase (rxn01459_c0), EC 1.2.1.3, 1.1.1.70
   H2O + NADP + 4-Aminobutanal => 2 H+ + NADPH + GABA  (cytosol)
   Genes: BCPNCO_19415

6. 4-aminobutanal:NAD+ 1-oxidoreductase (rxn01851_c0), EC 1.2.1.3, 1.1.1.70
   H2O + NAD + 4-Aminobutanal => 2 H+ + NADH + GABA  (cytosol)
   Genes: BCPNCO_19415

7. Indole-3-acetaldehyde:NAD+ oxidoreductase (rxn01937_c0), EC 1.2.1.3, 1.1.1.70
   H2O + NAD + Indoleacetaldehyde <=> 2 H+ + NADH + Indoleacetate  (cytosol)
   Genes: BCPNCO_19415

8. 2-Propyn-1-al:NAD+ oxidoreductase (rxn02106_c0), EC 1.2.1.3, 1.1.1.70
   H2O + NAD + 2-Propyn-1-al <=> 2 H+ + NADH + Propynoate  (cytosol)
   Genes: BCPNCO_19415

9. D-Glucuronolactone:NAD+ oxidoreductase (rxn02122_c0), EC 1.2.1.3, 1.1.1.70
   2 H2O + NAD + Glucurone => 3 H+ + NADH + D-Glucarate  (cytosol)
   Genes: BCPNCO_19415

10. 4-Trimethylammoniobutanal:NAD+ 1-oxidoreductase (rxn02350_c0), EC 1.2.1.3, 1.1.1.70
   H2O + NAD + 4-Trimethylammoniobutanal <=> 2 H+ + NADH + gamma-butyrobetaine  (cytosol)
   Genes: BCPNCO_19415

11. 3,4-Dihydroxyphenylacetaldehyde:NAD+ oxidoreductase (rxn02364_c0), EC 1.2.1.3, 1.1.1.70
   H2O + NAD + Protocatechuatealdehyde <=> 2 H+ + NADH + Homoprotocatechuate  (cytosol)
   Genes: BCPNCO_19415

12. (S)-Methylmalonate semialdehyde:NAD+ oxidoreductase (rxn02729_c0), EC 1.2.1.3, 1.1.1.70
   H2O + NAD + 3-Oxo-2-methylpropanoate <=> 2 H+ + NADH + Methylmalonate  (cytosol)
   Genes: BCPNCO_19415

13. Imidazole acetaldehyde:NAD+ oxidoreductase (rxn02853_c0), EC 1.2.1.3, 1.1.1.70
   H2O + NAD + Imidazole acetaldehyde <=> 2 H+ + NADH + 4-Imidazoleacetate  (cytosol)
   Genes: BCPNCO_19415

14. 3alpha,7alpha-Dihydroxy-5beta-cholestan-26-al:NAD+ oxidoreductase (rxn03106_c0), EC 1.2.1.3, 1.1.1.70
   H2O + NAD + 3alpha,7alpha-Dihydroxy-5beta-cholestan-26-al <=> 2 H+ + NADH + 3alpha,7alpha-Dihydroxy-5beta-cholestanate  (cytosol)
   Genes: BCPNCO_19415

15. 3,4-Dihydroxymandelaldehyde:NAD+ oxidoreductase (rxn03335_c0), EC 1.2.1.3, 1.1.1.70
   H2O + NAD + 3,4-Dihydroxymandelaldehyde <=> 2 H+ + NADH + Dihydroxymandelic acid  (cytosol)
   Genes: BCPNCO_19415

16. 3-Methoxy-4-hydroxyphenylglycolaldehyde:NAD+ oxidoreductase (rxn03343_c0), EC 1.2.1.3, 1.1.1.70
   H2O + NAD + 3-Methoxy-4-hydroxyphenylglycolaldehyde <=> 2 H+ + NADH + Vanillylmandelic acid  (cytosol)
   Genes: BCPNCO_19415

17. 5-Hydroxyindoleacetaldehyde:NAD+ oxidoreductase (rxn03354_c0), EC 1.2.1.3, 1.1.1.70
   H2O + NAD + 5-Hydroxyindoleacetaldehyde <=> 2 H+ + NADH + 5-Hydroxyindoleacetate  (cytosol)
   Genes: BCPNCO_19415

18. N4-Acetylaminobutanal:NAD+ oxidoreductase (rxn03423_c0), EC 1.2.1.3, 1.1.1.70
   H2O + NAD + N4-Acetylaminobutanal <=> 2 H+ + NADH + 4-Acetamidobutanoate  (cytosol)
   Genes: BCPNCO_19415

19. Chloroacetaldehyde:NAD+ oxidoreductase (rxn03598_c0), EC 1.2.1.3, 1.1.1.70
   H2O + NAD + 2-Chloroethanal <=> 2 H+ + NADH + Chloroacetic acid  (cytosol)
   Genes: BCPNCO_19415

20. Aldehyde:NAD+ oxidoreductase (rxn04234_c0), EC 1.2.1.3, 1.1.1.70
   H2O + NAD + Perillaldehyde <=> 2 H+ + NADH + Perillic acid  (cytosol)
   Genes: BCPNCO_19415

21. 1-octanal dehydrogenase (NAD+) (rxn09975_c0), EC 1.2.1.3, 1.1.1.70
   H2O + NAD + octanal <=> 2 H+ + NADH + octanoate  (cytosol)
   Genes: BCPNCO_19415

22. fatty aldehyde dehydrogenase (rxn19124_c0), EC 1.2.1.3, 1.1.1.70
   H2O + NAD + 1-Octanal <=> 2 H+ + NADH + octanoate  (cytosol)
   Genes: BCPNCO_19415

23. aldehyde dehydrogenase, putative / antiquitin, putative (rxn31363_c0), EC 1.2.1.3, 1.1.1.70
   H2O + NADP + Acetaldehyde => 2 H+ + NADPH + Acetate  (cytosol)
   Genes: BCPNCO_19415

24. 3-Butyn-1-al:NAD+ oxidoreductase (rxn33160_c0), EC 1.2.1.3, 1.1.1.70
   H2O + NAD + 3-Butyn-1-al <=> 2 H+ + NADH + 3-Butynoate  (cytosol)
   Genes: BCPNCO_19415

25. ALDEHYDE DEHYDROGENASE (rxn38862_c0), EC 1.2.1.3, 1.1.1.70
   H2O + NAD + 2-Oxopropanal => 2 H+ + Pyruvate + NADH  (cytosol)
   Genes: BCPNCO_19415